Histidine metabolism in Escherichia coli MS 84 1
Subsystem of AGORA2 Escherichia coli MS 84 1, a genome-scale metabolic model of Escherichia coli MS 84 1, version 2.01. It holds 16 reactions and 18 genes.

reaction | equation | compartment | EC | gene rule | PMID
ATPPRT: ATP phosphoribosyltransferase | ATP + 5-Phospho-alpha-D-ribose 1-diphosphate => Diphosphate + 1-(5-Phosphoribosyl)-ATP | cytosol | 2.4.2.17 | 749533.3.1916_1.peg | -
PRATPP: phosphoribosyl-ATP pyrophosphatase | H2O + 1-(5-Phosphoribosyl)-ATP => H+ + Diphosphate + 1-(5-Phosphoribosyl)-AMP | cytosol | 3.6.1.31 | 749533.3.1923_5_4.peg | -
PRAMPC: phosphoribosyl-AMP cyclohydrolase | H2O + 1-(5-Phosphoribosyl)-AMP => 1-(5-Phosphoribosyl)-5-[(5-phosphoribosylamino)methylideneamino]imidazole-4-carboxamide | cytosol | 3.5.4.19 | 749533.3.1923_5_4.peg | -
PRMICI: 1-(5-phosphoribosyl)-5-[(5-phosphoribosylamino)methylideneamino)imidazole-4-carboxamide isomerase | 1-(5-Phosphoribosyl)-5-[(5-phosphoribosylamino)methylideneamino]imidazole-4-carboxamide <=> 5-[(5-phospho-1-deoxyribulos-1-ylamino)methylideneamino]-1-(5-phosphoribosyl)imidazole-4-carboxamide | cytosol | 5.3.1.16 | 749533.3.1921_6.peg | -
IG3PS: Imidazole-glycerol-3-phosphate synthase | L-glutamine + 5-[(5-phospho-1-deoxyribulos-1-ylamino)methylideneamino]-1-(5-phosphoribosyl)imidazole-4-carboxamide => 5-Amino-1-(5-Phospho-D-ribosyl)imidazole-4-carboxamide + D-erythro-1-(Imidazol-4-yl)glycerol 3-phosphate + L-glutamate + H+ | cytosol | 2.4.2.- | 749533.3.1920_7.peg | -
IGPDH: imidazoleglycerol-phosphate dehydratase | D-erythro-1-(Imidazol-4-yl)glycerol 3-phosphate => H2O + 3-(Imidazol-4-yl)-2-oxopropyl phosphate | cytosol | 4.2.1.19 | 749533.3.1919_11_8.peg | -
HSTPTr: Histidinol-phosphate aminotransferase (EC 2.6.1.9) | 2-Oxoglutarate + L-Histidinol phosphate <=> L-glutamate + 3-(Imidazol-4-yl)-2-oxopropyl phosphate | cytosol | 2.6.1.9 | 749533.3.1918_9.peg | -
FGLU: formimidoylglutamase | N-Formimidoyl-L-glutamate + H2O + H+ => Formamide + L-glutamate | cytosol | 3.5.3.8 | HMPREF9536_RS01375 | -
HISTP: histidinol-phosphatase | H2O + L-Histidinol phosphate => L-Histidinol + phosphate | cytosol | 3.1.3.15 | 749533.3.1919_11_8.peg | -
HISTD: histidinol dehydrogenase | H2O + L-Histidinol + 2 NAD+ => 3 H+ + L-histidine + 2 NADH | cytosol | 1.1.1.23 | 749533.3.1917_15.peg | -
HISDC: Histidine Decarboxylase | H+ + L-histidine => CO2 + Histamine | cytosol | 4.1.1.22, 4.1.1.28 | HMPREF9536_RS21520 or WP_001005579.1 | -
HISTDOX: L-histidinol:NAD+ oxidoreductase | L-Histidinol + NAD+ <=> H+ + L-Histidinal + NADH | cytosol | - | (WP_001446927.1 or HMPREF9536_RS16170) or (HMPREF9536_RS16170 or WP_001446927.1) | -
HISTLOX: L-histidinal:NAD+ oxidoreductase | H2O + L-Histidinal + NAD+ => 2 H+ + L-histidine + NADH | cytosol | - | (WP_001446927.1 or HMPREF9536_RS16170) or (HMPREF9536_RS16170 or WP_001446927.1) | -
IMACTD: Imidazole Acetaldeyde Dehydrogenase | H2O + imidazole-4-acetaldehyde + NAD+ => 2 H+ + imidazol-4-ylacetate + NADH | cytosol | 1.2.1.3 | WP_001075711.1 or WP_000183978.1 or WP_000115944.1 or WP_001323994.1 | -
INHINDH: iad[c] amidohydrolase | H2O + Indole-3-acetamide => indole-3-acetate + Ammonium | cytosol | 3.5.1.4 | HMPREF9536_RS21835 | -
NFASPAH: N-Formyl-L-aspartate amidohydrolase | H2O + N-Formyl-L-aspartate <=> L-aspartate + Formate | cytosol | - | HMPREF9536_RS13190 | -

Genes: 749533.3.1916_1.peg, HMPREF9536_RS01375, HMPREF9536_RS21520, WP_001005579.1, 749533.3.1917_15.peg, WP_001446927.1, HMPREF9536_RS16170, 749533.3.1919_11_8.peg, 749533.3.1918_9.peg, 749533.3.1920_7.peg, WP_001075711.1, WP_000183978.1, WP_000115944.1, WP_001323994.1, HMPREF9536_RS21835, HMPREF9536_RS13190, 749533.3.1923_5_4.peg, 749533.3.1921_6.peg